Path2Models BMID000000140725: Lipopolysaccharide biosynthesis
Organism: Rickettsia typhi (strain ATCC VR-144 / Wilmington)
10 reactions and 9 genes.
The model assigns no subsystems; reactions are grouped by the KEGG pathway of their KEGG reaction, so a group may be only a fragment of its pathway. Arrows are two-way because the pipeline did not curate directions.

1. R05146 (MNXR37169_i), EC 2.3.1.-
   (KDO)2-(lauroyl)-lipid IVA + holo-[acyl-carrier protein] <-> a dodecanoyl-[acp] + (KDO)2-lipid IVA  (intracellular)
   Genes: RT0704

2. CMP-3-deoxy-D-manno-oct-2-ulosonate:(KDO)-lipid IVA 3-deoxy-D-manno-oct-2-ulosonate transferase (MNXR3620_i), EC 2.4.99.13
   H(+) + CMP + (KDO)2-lipid IVA <-> (KDO)-lipid IVA + CMP-3-deoxy-D-manno-octulosonate  (intracellular)
   Genes: RT0048

3. CTP:3-deoxy-D-manno-octulosonate cytidylyltransferase (MNXR3174_i), EC 2.7.7.38
   H(+) + diphosphate(3-) + CMP-3-deoxy-D-manno-octulosonate <-> CTP(3-) + 3-deoxy-D-manno-octulosonate  (intracellular)
   Genes: RT0368

4. CMP-3-deoxy-D-manno-oct-2-ulosonate:lipid IVA 3-deoxy-D-manno-oct-2-ulosonate transferase (MNXR3619_i), EC 2.4.99.12
   H(+) + (KDO)-lipid IVA + CMP <-> lipid IVA(4-) + CMP-3-deoxy-D-manno-octulosonate  (intracellular)
   Genes: RT0048

5. ATP:2,3,2',3'-tetrakis(3-hydroxytetradecanoyl)-D-glucosaminyl-beta-D-1,6-glucosaminyl-alpha-phosphate 4-O'-phosphotransferase (MNXR5010_i), EC 2.7.1.130
   H(+) + lipid IVA(4-) + ADP <-> lipid A disaccharide + ATP  (intracellular)
   Genes: RT0705

6. UDP-2,3-bis(3-hydroxytetradecanoyl)glucosamine:2,3-bis-(3-hydroxytetradecanoyl)-alpha-D-glucosaminyl-1-phosphate 2,3-bis(3-hydroxytetradecanoyl)-glucosaminyltransferase (MNXR55674_i), EC 2.4.1.182
   H(+) + lipid A disaccharide + UDP <-> UDP-2,3-bis(3-hydroxytetradecanoyl)-D-glucosamine(2-) + lipid X(2-)  (intracellular)
   Genes: RT0311

7. (3R)-3-hydroxymyristoyl-[acyl-carrier protein]:UDP-3-O-[(3R)-3-hydroxymyristoyl]-alpha-D-glucosamine N-acetyltransferase (MNXR36061_i), EC 2.3.1.191
   UDP-2,3-bis(3-hydroxytetradecanoyl)-D-glucosamine(2-) + holo-[acyl-carrier protein] <-> (3R)-3-Hydroxytetradecanoyl-[acyl-carrier protein] + UDP-3-O-[(3R)-3-hydroxytetradecanoyl]-D-glucosamine(1-)  (intracellular)
   Genes: RT0008

8. (R)-3-Hydroxytetradecanoly-[acyl-carrier-protein]:UDP-N-acetyl-glucosamine 3-O-(3-hydroxytetradecanoyl)transferase (MNXR36064_i), EC 2.3.1.129
   UDP-3-O-[(3R)-3-hydroxytetradecanoyl]-N-acetyl-alpha-D-glucosamine + holo-[acyl-carrier protein] <-> (3R)-3-Hydroxytetradecanoyl-[acyl-carrier protein] + UDP-N-acetyl-alpha-D-glucosamine(2-)  (intracellular)
   Genes: RT0006

9. UDP-3-O-[(3R)-3-hydroxymyristoyl]-N-acetylglucosamine amidohydrolase (MNXR56025_i), EC 3.5.1.108
   H2O + UDP-3-O-[(3R)-3-hydroxytetradecanoyl]-N-acetyl-alpha-D-glucosamine <-> UDP-3-O-[(3R)-3-hydroxytetradecanoyl]-D-glucosamine(1-) + acetate  (intracellular)
   Genes: RT0246

10. phosphoenolpyruvate:D-arabinose-5-phosphate C-(1-carboxyvinyl)transferase (phosphate-hydrolysing, 2-carboxy-2-oxoethyl-forming) (MNXR3176_i), EC 2.5.1.55, 4.1.2.16
   D-arabinose 5-phosphate + H2O + phosphoenolpyruvate <-> 8-phosphonato-3-deoxy-D-manno-oct-2-ulosonate(3-) + phosphate  (intracellular)
   Genes: RT0070